A KEGG organism pathway
Organism: Brevibacillus sp. WF146 (Prokaryotes > Bacteria > Bacilli > Brevibacillus)
Projected from a reference pathway through KEGG orthologs, so not all of it need apply to this organism.
Only part of this genome's gene assignments is listed here.

[Reactions]
(2S,4S)-4-Hydroxy-2,3,4,5-tetrahydrodipicolinate => 2,3,4,5-Tetrahydrodipicolinate. 2,3,4,5-Tetrahydrodipicolinate + NAD+ + H2O <=> (2S,4S)-4-Hydroxy-2,3,4,5-tetrahydrodipicolinate + NADH + H+ (R04198, EC 1.17.1.8). Catalysed by 4-hydroxy-tetrahydrodipicolinate reductase: dapB (A6764_12825).
(2S,4S)-4-Hydroxy-2,3,4,5-tetrahydrodipicolinate => 2,3,4,5-Tetrahydrodipicolinate. 2,3,4,5-Tetrahydrodipicolinate + NADP+ + H2O <=> (2S,4S)-4-Hydroxy-2,3,4,5-tetrahydrodipicolinate + NADPH + H+ (R04199, EC 1.17.1.8). Catalysed by 4-hydroxy-tetrahydrodipicolinate reductase: dapB.

Name of this pathway: Monobactam biosynthesis - Brevibacillus sp. WF146
KEGG pathway brew00261
Class: Metabolism > Biosynthesis of other secondary metabolites
